One subsystem of MegaModel for ASV00175 from 6 GCFs (ModelSEED/ProjectNotebooks), a genome-scale metabolic model of an organism or community that the file does not name: 3 reactions and 1 gene.
The model file names no subsystems; reactions are grouped by the subsystem or pathway that their identifiers have in BiGG, VMH, KEGG or MetaCyc, so a group may be only a fragment of its pathway.

reaction | equation | compartment | EC | gene rule | PMID
GTP 7, 8-8, 9-Dihydrolase | GTP + H2O => Formamidopyrimidine nucleoside triphosphate | cytosol | 3.5.4.16 | Kytococcus_sedentarius_262_KSED__.RAST.CDS.1621 | -
2-Amino-4-Hydroxy-6- (Erythro-1, 2, 3-Trihydroxypropyl) Dihydropteridine Triphosphate 7, 8-8, 9-Dihydrolase | 7,8-dihydroneopterin 3-triphosphate(4-) + H2O => 2,5-Diamino-6-(5-triphosphoryl-3,4-trihydroxy-2-oxopentyl)- amino-4-oxopyrimidine | cytosol | 3.5.4.16 | Kytococcus_sedentarius_262_KSED__.RAST.CDS.1621 | -
GTP 7, 8-8, 9-Dihydrolase | 2,5-Diaminopyrimidine nucleoside triphosphate => 2,5-Diamino-6-(5-triphosphoryl-3,4-trihydroxy-2-oxopentyl)- amino-4-oxopyrimidine | cytosol | 3.5.4.16 | Kytococcus_sedentarius_262_KSED__.RAST.CDS.1621 | -

Subsystem: TETRAHYDROBIOPTERIN METABOLISM